Naphthalene degradation - Acidovorax sp. KKS102
KEGG pathway ack00626
Organism: Acidovorax sp. KKS102 (Prokaryotes > Bacteria > Betaproteobacteria > Acidovorax)
The steps and any description are KEGG's general ones. This genome's genes are matched to them by orthology.
Class: Metabolism > Xenobiotics biodegradation and metabolism

Salicylate degradation, salicylate => gentisate (module M00638, complete in this genome):
Step 1: Salicylate => 2,5-Dihydroxybenzoate. Salicylate + NADH + Oxygen + H+ <=> 2,5-Dihydroxybenzoate + NAD+ + H2O (R07709, EC 1.14.13.172). Catalysed by naphthalene 1,2-dioxygenase ferredoxin component: C380_09990; naphthalene 1,2-dioxygenase ferredoxin reductase component: C380_10005; salicylate 5-hydroxylase large subunit: C380_10000; salicylate 5-hydroxylase small subunit: C380_09995. Alternatively: Salicylate + NADPH + Oxygen + H+ <=> 2,5-Dihydroxybenzoate + NADP+ + H2O (R07710, EC 1.14.13.172). Catalysed by naphthalene 1,2-dioxygenase ferredoxin component: C380_09990; naphthalene 1,2-dioxygenase ferredoxin reductase component: C380_10005; salicylate 5-hydroxylase large subunit: C380_10000; salicylate 5-hydroxylase small subunit: C380_09995.

Further reactions:
Naphthalene => cis-1,2-Dihydronaphthalene-1,2-diol. Naphthalene + Oxygen + NADH + H+ <=> cis-1,2-Dihydronaphthalene-1,2-diol + NAD+ (R02968, EC 1.14.12.12). Catalysed by naphthalene 1,2-dioxygenase ferredoxin component: C380_09990; naphthalene 1,2-dioxygenase ferredoxin reductase component: C380_10005.
1-Methylnaphthalene => cis-1,2-Dihydroxy-1,2-dihydro-8-methylnaphthalene. 1-Methylnaphthalene + Oxygen + NADH + H+ <=> cis-1,2-Dihydroxy-1,2-dihydro-8-methylnaphthalene + NAD+ (R06909, EC 1.14.12.12). Catalysed by naphthalene 1,2-dioxygenase ferredoxin component: C380_09990; naphthalene 1,2-dioxygenase ferredoxin reductase component: C380_10005.
1-Hydroxymethylnaphthalene => 1-Naphthaldehyde. 1-Hydroxymethylnaphthalene + NAD+ <=> 1-Naphthaldehyde + NADH + H+ (R06917, EC 1.1.1.1). Catalysed by S-(hydroxymethyl)glutathione dehydrogenase / alcohol dehydrogenase: C380_16975.
(2-Naphthyl)methanol => 2-Naphthaldehyde. (2-Naphthyl)methanol + NAD+ <=> 2-Naphthaldehyde + NADH + H+ (R06927, EC 1.1.1.1). Catalysed by S-(hydroxymethyl)glutathione dehydrogenase / alcohol dehydrogenase: C380_16975.
(2-Naphthyl)methanol => cis-1,2-Dihydroxy-1,2-dihydro-7-hydroxymethylnaphthalene. (2-Naphthyl)methanol + Oxygen + NADH + H+ <=> cis-1,2-Dihydroxy-1,2-dihydro-7-hydroxymethylnaphthalene + NAD+ (R06930, EC 1.14.12.12). Catalysed by naphthalene 1,2-dioxygenase ferredoxin component: C380_09990; naphthalene 1,2-dioxygenase ferredoxin reductase component: C380_10005.
2-Methylnaphthalene => cis-1,2-Dihydroxy-1,2-dihydro-7-methylnaphthalene. 2-Methylnaphthalene + Oxygen + NADH + H+ <=> cis-1,2-Dihydroxy-1,2-dihydro-7-methylnaphthalene + NAD+ (R06937, EC 1.14.12.12). Catalysed by naphthalene 1,2-dioxygenase ferredoxin component: C380_09990; naphthalene 1,2-dioxygenase ferredoxin reductase component: C380_10005.

Modules complete in this genome:
Salicylate degradation, salicylate => gentisate (M00638)
